Lactobacillus acetotolerans strain UBA4926 (Tjmoutinho/Lactobacillus): Thiamine metabolism
Organism: Lactobacillus acetotolerans
8 reactions and 9 genes.
The model file names no subsystems; reactions are grouped by the subsystem or pathway that their identifiers have in BiGG, VMH, KEGG or MetaCyc, so a group may be only a fragment of its pathway.

reaction | equation | compartment | EC | gene rule | PMID
rxn00440_c: ATP:thiamine diphosphotransferase | ATP + Thiamin ⇌ AMP + TPP + H+ | cytosol | 2.7.6.2 | 1600_._14_._peg_._7 | -
rxn00438_c: ATP:thiamin-phosphate phosphotransferase | ATP + H+ + Thiamine phosphate ⇌ ADP + TPP | cytosol | 2.7.4.16 | 1600_._14_._peg_._153 | -
rxn01537_c: Thiamin hydrolase | H2O + Thiamin → H+ + Toxopyrimidine + 4-Methyl-5--2-hydroxyethyl-thiazole | cytosol | 3.5.99.2 | 1600_._14_._peg_._793 | -
rxn02484_c: ATP:4-amino-5-hydroxymethyl-2-methylpyrimidine 5-phosphotransferase | ATP + Toxopyrimidine ⇌ ADP + H+ + 4-Amino-5-phosphomethyl-2-methylpyrimidine | cytosol | 2.7.1.49 | 1600_._14_._peg_._212 or 1600_._14_._peg_._224 | -
rxn03108_c: ATP:4-amino-2-methyl-5-phosphomethylpyrimidine phosphotransferase | ATP + H+ + 4-Amino-5-phosphomethyl-2-methylpyrimidine ⇌ ADP + 4-Amino-2-methyl-5-diphosphomethylpyrimidine | cytosol | 2.7.4.7 | 1600_._14_._peg_._212 or 1600_._14_._peg_._224 | -
rxn02305_c: 2-methyl-4-amino-5-hydroxymethylpyrimidine-diphosphate:4-methyl-5-(2-phosphoethyl)-thiazole 2-methyl-4-aminopyridine-5-methenyltransferase | 4-Methyl-5--2-phosphoethyl-thiazole + 4-Amino-2-methyl-5-diphosphomethylpyrimidine ⇌ PPi + Thiamine phosphate | cytosol | 2.5.1.3 | 1600_._14_._peg_._213 | -
rxn03075_c: ATP:4-methyl-5-(2-hydroxyethyl)-thiazole 2-phosphotransferase | ATP + 4-Methyl-5--2-hydroxyethyl-thiazole ⇌ ADP + H+ + 4-Methyl-5--2-phosphoethyl-thiazole | cytosol | 2.7.1.50 | 1600_._14_._peg_._215 | -
rxn03909_c: 1-Deoxy-D-xylulose-5-phosphate pyruvate-lyase (carboxylating) | Pyruvate + H+ + Glyceraldehyde3-phosphate → CO2 + 1-deoxy-D-xylulose5-phosphate | cytosol | 2.2.1.7 | 1600_._14_._peg_._444 or 1600_._14_._peg_._747 | -